S74_minglc_871_04-11-2021 (andreas-wagner-uzh/community-assembly-2022): Glyoxylate and dicarboxylate metabolism
Organism: an organism or community that the file does not name
5 reactions.
The model file names no subsystems; reactions are grouped by the subsystem or pathway that their identifiers have in BiGG, VMH, KEGG or MetaCyc, so a group may be only a fragment of its pathway.

- NADP + (R)-3-Hydroxybutanoyl-CoA <-> NADPH + H+ + aacoa in the cytosol. (R)-3-Hydroxybutanoyl-CoA:NADP+ oxidoreductase, no gene assigned.
- Dihydroxyfumarate -> CO2 + hpyr in the cytosol. rxn01012, no gene assigned.
- Dihydroxyfumarate -> CO2 + 2h3oppan in the cytosol. Dihydroxyfumarate carboxy-lyase, no gene assigned.
- O2 + glyclt -> H2O2 + glx in the cytosol. (S)-2-Hydroxy-acid:oxygen 2-oxidoreductase, no gene assigned.
- H2O + forcoa -> CoA + for in the cytosol. Formyl-CoA hydrolase, no gene assigned.